C5-Branched dibasic acid metabolism in Acinetobacter baumannii D1279779
Subsystem of Path2Models BMID000000142394, a genome-scale metabolic model of Acinetobacter baumannii D1279779. It holds 5 reactions and 8 genes.
The model assigns no subsystems; reactions are grouped by the KEGG pathway of their KEGG reaction, so a group may be only a fragment of its pathway. Arrows are two-way because the pipeline did not curate directions.

reaction | equation | compartment | EC | gene rule | PMID
MNXR15483_i: R03898 | H2O + citraconate(2-) <-> D-erythro-3-methylmalate(2-) | intracellular | 4.2.1.35 | ABD1_03870 or ABD1_03880 | -
MNXR14719_i: (2R,3S)-3-methylmalate:NAD+ oxidoreductase | NADH(2-) + CO(2) + 2-oxobutanoate <-> D-erythro-3-methylmalate(2-) + NAD(+) | intracellular | 1.1.1.85, 1.1.1.n5 | ABD1_03900 | -
MNXR7636_i: (R)-2-Methylmalate hydro-lyase | H2O + citraconate(2-) <-> D-citramalate(2-) | intracellular | 4.2.1.35 | ABD1_03870 or ABD1_03880 | -
MNXR392_i: pyruvate:pyruvate acetaldehydetransferase (decarboxylating) | H(+) + 2 pyruvate <-> CO(2) + 2-acetyllactate | intracellular | 2.2.1.6, 4.1.3.18 | ABD1_05120 or ABD1_05130 or ABD1_09100 | -
MNXR3139_i: Itaconate:CoA ligase (ADP-forming) | CoA + itaconate(2-) + ATP <-> itaconyl-CoA(5-) + ADP + phosphate | intracellular | 6.2.1.5 | ABD1_26490 or ABD1_26500 | -